EMBL GEMs Succiniclasticum ruminis DSM 9236: Reactions with no subsystem
Organism: Succiniclasticum ruminis DSM 9236
10 reactions and 11 genes.

1. Alcohol dehydrogenase (butanol) NADP depnedent, EC 1.1.1, 1.1.1.-, 1.1.1.1
   Nicotinamide adenine dinucleotide phosphate + Butanol => Butanal + H+ + Nicotinamide adenine dinucleotide phosphate - reduced  (cytosol)
   Genes: WP_093912873.1

2. 3 hydroxyacyl CoA dehydratase  3 hydroxydodecanoyl CoA
   (S)-3-Hydroxydodecanoyl-CoA <=> H2O + Trans Dodec 2 enoyl CoA  (cytosol)

3. IMP cyclohydrolase, EC 3.5.4.10
   5-Formamido-1-(5-phospho-D-ribosyl)imidazole-4-carboxamide => H2O + IMP  (cytosol)
   Genes: WP_093730246.1

4. Acetohydroxy acid isomeroreductase, EC 1.1.1.86
   (S)-2-Acetolactate + H+ + Nicotinamide adenine dinucleotide phosphate - reduced => (R)-2,3-Dihydroxy-3-methylbutanoate + Nicotinamide adenine dinucleotide phosphate  (cytosol)
   Genes: WP_093914002.1

5. NADH oxidase, EC 1.6.3.3
   H+ + Nicotinamide adenine dinucleotide - reduced + O2 => Hydrogen peroxide + Nicotinamide adenine dinucleotide  (cytosol)
   Genes: WP_093913973.1 and WP_093913974.1

6. Phosphoglycerate mutase, EC 5.4.2.12
   3-Phospho-D-glycerate <=> D-Glycerate 2-phosphate  (cytosol)
   Genes: WP_093913065.1

7. Biomass reaction
   0.000215957 10-Formyltetrahydrofolate + 0.497466 L-Alanine + 0.000215957 S-Adenosyl-L-methionine + 0.286451 L-Arginine + 0.233442 L-Asparagine + 0.233442 L-Aspartate + 52.4155 ATP + 0.00504062 Calcium + 0.00504062 Chloride + 0.000557809 Coenzyme A + 9.68419e-05 Co2+ + 0.129292 CTP + 0.000686609 Cu2+ + 0.0886878 L-Cysteine + 0.0253397 DATP + 0.0261638 DCTP + 0.0261638 DGTP + 0.0253397 DTTP + 0.000215957 Flavin adenine dinucleotide oxidized + 0.00650293 Fe2+ + 0.00756142 Fe3+ + 0.254849 L-Glutamine + 0.254849 L-Glutamate + 0.59329 Glycine + 0.208303 GTP + 47.0666 H2O + 0.0917461 L-Histidine + 0.281354 L-Isoleucine + 0.189029 Potassium + 0.436303 L-Leucine + 0.332324 L-Lysine + 0.148832 L-Methionine + 0.00840103 Magnesium + 0.000215957 5,10-Methylenetetrahydrofolate + 0.000669178 Mn2+ + 9.68419e-05 Menaquinol 8 + 0.00177318 Nicotinamide adenine dinucleotide + 0.000432883 Nicotinamide adenine dinucleotide phosphate + 0.179414 L-Phenylalanine + 0.214074 L-Proline + 0.000215957 Pyridoxal 5'-phosphate + 0.000215957 Riboflavin + 0.208977 L-Serine + 0.004201 Sulfate + 0.000215957 5,6,7,8-Tetrahydrofolate + 0.000215957 Thiamine diphosphate + 0.245675 L-Threonine + 0.0550478 L-Tryptophan + 0.133541 L-Tyrosine + 0.0968419 Undecaprenyl-diphospho-N-acetylmuramoyl-(N-acetylglucosamine)-L-ala-D-glu-meso-2,6-diaminopimeloyl-D-ala-D-ala + 0.139553 UTP + 0.409798 L-Valine + 0.000330231 Zinc => 52.2462 ADP + 52.2462 H+ + 52.242 Phosphate + 0.749462 Diphosphate  (cytosol)

8. Ferredoxin : nadp reductase
   H+ + Nicotinamide adenine dinucleotide - reduced + 2 Nicotinamide adenine dinucleotide phosphate + Ferredoxin (reduced form 4:2) => Nicotinamide adenine dinucleotide + 2 Nicotinamide adenine dinucleotide phosphate - reduced + Ferredoxin (oxidized form 4:2)  (cytosol)
   Genes: WP_093912784.1

9. Pyruvate synthase
   Coenzyme A + Pyruvate + Ferredoxin (oxidized form 4:2) <=> Acetyl-CoA + CO2 + H+ + Ferredoxin (reduced form 4:2)  (cytosol)
   Genes: WP_093912445.1

10. Nitrogenase
   16 ATP + 16 H2O + 4 Ferredoxin (reduced form 4:2) + Nitrogen => 16 ADP + 6 H+ + H2 + 2 Ammonium + 16 Phosphate + 4 Ferredoxin (oxidized form 4:2)  (cytosol)
   Genes: WP_093912542.1 and WP_093912544.1 and WP_093913575.1

Genes: WP_093912873.1, WP_093912784.1, WP_093730246.1, WP_093914002.1, WP_093912542.1, WP_093912544.1, WP_093913575.1, WP_093913973.1, WP_093913974.1, WP_093913065.1, WP_093912445.1